119857.297 (emmamglass/PATHGENN): Glyoxylate and dicarboxylate metabolism
Organism: Francisella tularensis subsp. holarctica
5 reactions and 19 genes.
The model file names no subsystems; reactions are grouped by the subsystem or pathway that their identifiers have in BiGG, VMH, KEGG or MetaCyc, so a group may be only a fragment of its pathway.
The model names genes by KEGG entries, such as ftd:AS84_46. These are probably homologs, not this organism's own genes.

- H2O + 10-Formyltetrahydrofolate <-> Formate + H+ + Tetrahydrofolate in the cytosol. Formyltetrahydrofolate Hydrolase (EC 3.5.1.10), encoded by ftd:AS84_46 or ftc:DA46_1233.
- NAD + Formate -> NADH + CO2 in the cytosol. Nad+ Oxidoreductase (EC 1.17.1.9, 1.2.1.2), encoded by fcf:FNFX1_1760 or ftn:FTN_1719 or ftl:FTL_0127 or hth:HTH_1680.
- Glycine + NAD + Tetrahydrofolate <-> NADH + CO2 + NH3 + 5-10-Methylenetetrahydrofolate in the cytosol. Aminomethyltransferase (EC 1.4.4.2, 1.8.1.4, 2.1.2.10), encoded by ftl:FTL_0311 or ftl:FTL_0477 or ftl:FTL_1409 or stj:SALIVA_0696 or ftl:FTL_0479 or ftl:FTL_0478 or bsed:DN745_17140 or ftl:FTL_0480.
- 2-Phosphoglycolate + H2O -> Phosphate + Glycolate in the cytosol. Phosphoglycolate Phosphatase, Glyoxysomal (EC 3.1.3.18), encoded by fth:FTH_1517.
- Glycolate + O2 -> H2O2 + Glyoxalate in the cytosol. (S)-2-Hydroxy-Acid Oxidase (EC 1.1.3.15), encoded by ftc:DA46_2022 or ftq:RO31_0587 or nfn:NFRAN_1443 or ftc:DA46_2021.